Phenylalanine, tyrosine and tryptophan biosynthesis in Gardnerella sp. 30-4
Subsystem of 1840518.6 (emmamglass/bacterialvaginosis_interactions), a genome-scale metabolic model of Gardnerella sp. 30-4. It holds 16 reactions and 14 genes.
The model file names no subsystems; reactions are grouped by the subsystem or pathway that their identifiers have in BiGG, VMH, KEGG or MetaCyc, so a group may be only a fragment of its pathway.
The model names genes by KEGG entries, such as daa:AKL17_1428. These are probably homologs, not this organism's own genes.

1. ANPRT, EC 2.4.2.18
   Anthranilate + PRPP → N-5-phosphoribosyl-anthranilate + PPi + H+  (cytosol)
   Genes: daa:AKL17_1428

2. N-(5-Phospho-beta-D-ribosyl)anthranilate ketol-isomerase, EC 5.3.1.24
   N-5-phosphoribosyl-anthranilate ⇌ 1-(2-carboxyphenylamino)-1-deoxyribulose 5-phosphate  (cytosol)

3. 1-(2-Carboxyphenylamino)-1-Deoxy-D-Ribulose-5-Phosphate Carboxy-Lyase(Cyclizing), EC 4.1.1.48
   1-(2-carboxyphenylamino)-1-deoxyribulose 5-phosphate + H+ → H2O + CO2 + Indoleglycerol phosphate  (cytosol)

4. (1S,2R)-1-C-(Indol-3-Yl)Glycerol 3-Phosphate D-Glyceraldehyde-3-Phosphate-Lyase, EC 4.1.2.8, 4.2.1.20
   Indoleglycerol phosphate ⇌ indol + Glyceraldehyde3-phosphate  (cytosol)
   Genes: gva:HMPREF0424_1349

5. L-Serine hydro-lyase (adding indoleglycerol-phosphate), EC 4.2.1.122, 4.2.1.20
   L-Serine + indol → L-Tryptophan + H2O  (cytosol)
   Genes: gva:HMPREF0424_1349

6. L-Arogenate hydro-lyase (decarboxylating), EC 4.2.1.51, 4.2.1.91
   Pretyrosine + H+ → H2O + CO2 + L-Phenylalanine  (cytosol)
   Genes: bbay:A4V04_08065 or gva:HMPREF0424_0482 or vfi:VF_1270

7. Shikimate 5-Dehydrogenase, EC 1.1.1.25, 1.1.1.282
   Shikimate + NADP ⇌ 3-Dehydroshikimate + NADPH + H+  (cytosol)
   Genes: ptp:RCA23_c30470 or gva:HMPREF0424_0911

8. 3-DEHYDROQUINATE-DEHYDRATASE-RXN, EC 4.2.1.10
   5-Dehydroquinate ⇌ H2O + 3-Dehydroshikimate  (cytosol)
   Genes: gva:HMPREF0424_0381

9. ATP:shikimate 3-phosphotransferase, EC 2.7.1.71
   ATP + Shikimate ⇌ ADP + H+ + 3-phosphoshikimate  (cytosol)
   Genes: gva:HMPREF0424_0380

10. 3-Phosphoshikimate 1-Carboxyvinyltransferase, EC 2.5.1.19
   3-phosphoshikimate + Phosphoenolpyruvate → 5-O--1-Carboxyvinyl-3-phosphoshikimate + Phosphate  (cytosol)
   Genes: gva:HMPREF0424_0622

11. Chorismate Synthase, EC 4.2.3.5
   5-O--1-Carboxyvinyl-3-phosphoshikimate → Phosphate + Chorismate  (cytosol)
   Genes: gva:HMPREF0424_0379

12. Chorismate Mutase, EC 5.4.99.5
   Chorismate → Prephenate  (cytosol)
   Genes: gva:HMPREF0424_0482 or gva:HMPREF0424_0113

13. Prephenate Dehydratase, EC 4.2.1.51, 4.2.1.91
   Prephenate + H+ → H2O + CO2 + Phenylpyruvate  (cytosol)
   Genes: bbay:A4V04_08065 or gva:HMPREF0424_0482 or vfi:VF_1270

14. Prephenate Dehydrogenase, EC 1.3.1.12
   NAD + Prephenate → NADH + CO2 + p-hydroxyphenylpyruvate  (cytosol)
   Genes: gva:HMPREF0424_0483

15. Dahpsyn-Rxn.N, EC 2.5.1.54, 4.1.2.15
   H2O + Phosphoenolpyruvate + D-Erythrose4-phosphate → Phosphate + DAHP  (cytosol)
   Genes: gva:HMPREF0424_0218

16. 3-Dehydroquinate-Synthase-Rxn.D, EC 4.2.3.4
   DAHP → Phosphate + 5-Dehydroquinate  (cytosol)
   Genes: gva:HMPREF0424_0380